L-lysine biosynthesis VI in an organism or community that the file does not name
Subsystem of GCA_013393365.1 (dienerlab/2026_strain_course), a genome-scale metabolic model of an organism or community that the file does not name. It holds 8 reactions and 6 genes.

1. ATP:L-aspartate 4-phosphotransferase, EC 2.7.2.4
   ATP + L-Aspartate ⇌ ADP + 4-Phospho-L-aspartate  (cytosol)
   Genes: AP022321_1_697
   KEGG R00480; MetaNetX MNXR96085

2. L-Aspartate-4-semialdehyde:NADP+ oxidoreductase (phosphorylating), EC 1.2.1.11
   Phosphate + NADP + L-Aspartate4-semialdehyde ⇌ H+ + NADPH + 4-Phospho-L-aspartate  (cytosol)
   Genes: AP022321_1_889
   KEGG R02291; MetaNetX MNXR96039

3. L-Aspartate-4-semialdehyde hydro-lyase (adding pyruvate and cyclizing), EC 4.3.3.7
   Pyruvate + L-Aspartate4-semialdehyde → H2O + H+ + (2S,4S)-4-Hydroxy-2,3,4,5-tetrahydrodipicolinate  (cytosol)
   Genes: AP022321_1_888

4. 2,3,4,5-Tetrahydrodipicolinate:NAD+ oxidoreductase, EC 1.17.1.8
   H+ + NADH + (2S,4S)-4-Hydroxy-2,3,4,5-tetrahydrodipicolinate → H2O + NAD + tetrahydrodipicolinate  (cytosol)
   Genes: AP022321_1_890

5. LL-2,6-diaminoheptanedioate:2-oxoglutarate aminotransferase, EC 2.6.1.83
   2-Oxoglutarate + LL-2,6-Diaminopimelate ⇌ H2O + H+ + L-Glutamate + tetrahydrodipicolinate  (cytosol)
   Genes: AP022321_1_315
   KEGG R07613; MetaNetX MNXR97144

6. 2,3,4,5-Tetrahydrodipicolinate:NADP+ oxidoreductase, EC 1.17.1.8
   H+ + NADPH + (2S,4S)-4-Hydroxy-2,3,4,5-tetrahydrodipicolinate → H2O + NADP + tetrahydrodipicolinate  (cytosol)
   Genes: AP022321_1_890

7. LL-2,6-Diaminoheptanedioate 2-epimerase, EC 5.1.1.7
   LL-2,6-Diaminopimelate ⇌ meso-2,6-Diaminopimelate  (cytosol)
   Genes: AP022321_1_1556
   KEGG R02735; MetaNetX MNXR97143

8. meso-2,6-diaminoheptanedioate carboxy-lyase (L-lysine-forming), EC 4.1.1.20
   H+ + meso-2,6-Diaminopimelate → CO2 + L-Lysine  (cytosol)
   KEGG R00451; MetaNetX MNXR97141